modelPP_HSA (edkerk/pcSecYeastSpecies): Transport (part 15 of 35)
Organism: Komagataella phaffii GS115
6212 reactions and 186 genes.
The model file names no subsystems; reactions are grouped by the subsystem or pathway that their identifiers have in BiGG, VMH, KEGG or MetaCyc, so a group may be only a fragment of its pathway.

2757. PAS_chr2-1_0739_Signal peptidase (PAS_chr2-1_0739_Post_translation_TC_sec_SPC_complex)
   H2O [cytoplasm] + PAS_chr2-1_0739_translocate_3 [cytoplasm] → PAS_chr2-1_0739 [endoplasmic reticulum] + PAS_chr2-1_0739_sp [endoplasmic reticulum]

2758. PAS_chr2-1_0739_export sp to cytosol (PAS_chr2-1_0739_export_sp_to_c)
   PAS_chr2-1_0739_sp [endoplasmic reticulum] → PAS_chr2-1_0739_sp [cytoplasm]

2759. PAS_chr2-1_0739_M9_Survaliancecplx formation of misfoled protein_Yos9p_Hrd1p_Hrd3p (PAS_chr2-1_0739_ERADL_sec_Sbh1p_Sss1p_Ssh1p_Cdc48p_Ubx2p_Ufd1p_Npl4p_complex)
   8 Ubiquitin_for_Transfer [cytoplasm] + PAS_chr2-1_0739_M9_misf_G5 [endoplasmic reticulum] → 8 Ubiquitin [cytoplasm] + PAS_chr2-1_0739_M9_misf_G6 [cytoplasm]

2760. PAS chr2-1 0739 M9 ERAD sec Dsk2p Rad23p Png1p Uba1p complex (PAS_chr2-1_0739_ERAD7A_sec_Dsk2p_Rad23p_Png1p_Uba1p_complex)
   PAS_chr2-1_0739_M9_misf_G6 [cytoplasm] → 8 N-Acetyl-D-glucosamine 1-phosphate [cytoplasm] + 28 D-Mannose [endoplasmic reticulum] + PAS_chr2-1_0739_misfolding [cytoplasm]

2761. PAS_chr2-1_0739_M8_COPII_common_ERGLA_Sec12p_Sar1p_Sec23p_Sec24p_Erv29p COPII formation (PAS_chr2-1_0739_COPII_ERGL_sec_Sec13p_Sec31p_Sec16p_Sed4p_Sec5p_Sec17p_complex)
   PAS_chr2-1_0739_M8_COP_coated [endoplasmic reticulum] → PAS_chr2-1_0739_M8_COP_coated [cytoplasm]

2762. PAS_chr2-1_0739_M8_COPII_common_ERGLA_Ypt1p_Uso1p_Bet3p_Bet5p_Trs20p_Trs23p_Trs31p_Trs33p COPII fusion (PAS_chr2-1_0739_COPII_ERGL_sec_Ypt1p_Uso1p_Bet3p_Bet5p_Trs20p_Trs23p_Trs31p_Trs33p_complex)
   H2O [cytoplasm] + GTP [cytoplasm] + PAS_chr2-1_0739_M8_COP_coated [cytoplasm] → H+ [cytoplasm] + Phosphate [cytoplasm] + GDP [cytoplasm] + PAS_chr2-1_0739_M8 [Golgi]

2763. PAS chr2-1 0739 M8 GNG G4 mature transportFromGolgiToOthercompartment (PAS_chr2-1_0739_transportFromGolgiToOthercompartment)
   PAS_chr2-1_0739_M8_GNG_G4_mature [Golgi] → PAS_chr2-1_0739_folding [cytoplasm]

2764. PAS_chr2-1_0751_Post_translation_PSTA_sec_BIP_NEFS_complex
   2 H2O [cytoplasm] + 2 ATP [cytoplasm] + PAS_chr2-1_0751_translocate_3 [cytoplasm] → 2 H+ [cytoplasm] + 2 Phosphate [cytoplasm] + 2 ADP [cytoplasm] + PAS_chr2-1_0751 [endoplasmic reticulum]

2765. PAS_chr2-1_0751_Signal peptidase (PAS_chr2-1_0751_Post_translation_TC_sec_SPC_complex)
   H2O [cytoplasm] + PAS_chr2-1_0751_translocate_3 [cytoplasm] → PAS_chr2-1_0751 [endoplasmic reticulum] + PAS_chr2-1_0751_sp [endoplasmic reticulum]

2766. PAS_chr2-1_0751_export sp to cytosol (PAS_chr2-1_0751_export_sp_to_c)
   PAS_chr2-1_0751_sp [endoplasmic reticulum] → PAS_chr2-1_0751_sp [cytoplasm]

2767. PAS_chr2-1_0751_M9_Survaliancecplx formation of misfoled protein_Yos9p_Hrd1p_Hrd3p (PAS_chr2-1_0751_ERADL_sec_Sbh1p_Sss1p_Ssh1p_Cdc48p_Ubx2p_Ufd1p_Npl4p_complex)
   8 Ubiquitin_for_Transfer [cytoplasm] + PAS_chr2-1_0751_M9_misf_G5 [endoplasmic reticulum] → 8 Ubiquitin [cytoplasm] + PAS_chr2-1_0751_M9_misf_G6 [cytoplasm]

2768. PAS chr2-1 0751 M9 ERAD sec Dsk2p Rad23p Png1p Uba1p complex (PAS_chr2-1_0751_ERAD7A_sec_Dsk2p_Rad23p_Png1p_Uba1p_complex)
   PAS_chr2-1_0751_M9_misf_G6 [cytoplasm] → 2 N-Acetyl-D-glucosamine 1-phosphate [cytoplasm] + 7 D-Mannose [endoplasmic reticulum] + PAS_chr2-1_0751_misfolding [cytoplasm]

2769. PAS_chr2-1_0751_M8_COPII_common_ERGLA_Sec12p_Sar1p_Sec23p_Sec24p_Erv29p COPII formation (PAS_chr2-1_0751_COPII_ERGL_sec_Sec13p_Sec31p_Sec16p_Sed4p_Sec5p_Sec17p_complex)
   PAS_chr2-1_0751_M8_COP_coated [endoplasmic reticulum] → PAS_chr2-1_0751_M8_COP_coated [cytoplasm]

2770. PAS_chr2-1_0751_M8_COPII_common_ERGLA_Ypt1p_Uso1p_bug1p_Bet3p_Bet5p_Trs20p_Trs23p_Trs31p_Trs33p COPII fusion (PAS_chr2-1_0751_COPII_ERGL_sec_Ypt1p_Uso1p_bug1p_Bet3p_Bet5p_Trs20p_Trs23p_Trs31p_Trs33p_complex)
   H2O [cytoplasm] + GTP [cytoplasm] + PAS_chr2-1_0751_M8_COP_coated [cytoplasm] → H+ [cytoplasm] + Phosphate [cytoplasm] + GDP [cytoplasm] + PAS_chr2-1_0751_M8 [Golgi]

2771. PAS chr2-1 0751 M8 GNG G4 mature transportFromGolgiToOthercompartment (PAS_chr2-1_0751_transportFromGolgiToOthercompartment)
   PAS_chr2-1_0751_M8_GNG_G4_mature [Golgi] → PAS_chr2-1_0751_folding [mitochondrion]

2772. PAS_chr2-1_0753 Signal peptidase (PAS_chr2-1_0753_co_translation_TC_sec_SPC_complex)
   H2O [cytoplasm] + PAS_chr2-1_0753_translocate_3 [cytoplasm] → PAS_chr2-1_0753 [endoplasmic reticulum] + PAS_chr2-1_0753_sp [endoplasmic reticulum]

2773. PAS_chr2-1_0753_export sp to cytosol (PAS_chr2-1_0753_export_sp_to_c)
   PAS_chr2-1_0753_sp [endoplasmic reticulum] → PAS_chr2-1_0753_sp [cytoplasm]

2774. PAS chr2-1 0753 DSB M9 ERADM sec Sbh1p Sss1p Ssh1p Cdc48p Ubx2p Ufd1p Npl4p complex (PAS_chr2-1_0753_ERADM_sec_Sbh1p_Sss1p_Ssh1p_Cdc48p_Ubx2p_Ufd1p_Npl4p_complex)
   8 Ubiquitin_for_Transfer [cytoplasm] + PAS_chr2-1_0753_DSB_M9_misf_G5 [endoplasmic reticulum] → 8 Ubiquitin [cytoplasm] + PAS_chr2-1_0753_DSB_M9_misf_G6 [cytoplasm]

2775. PAS chr2-1 0753 DSB M9 ERAD sec Dsk2p Rad23p Png1p Uba1p complex (PAS_chr2-1_0753_ERAD7A_sec_Dsk2p_Rad23p_Png1p_Uba1p_complex)
   PAS_chr2-1_0753_DSB_M9_misf_G6 [cytoplasm] → 4 N-Acetyl-D-glucosamine 1-phosphate [cytoplasm] + 14 D-Mannose [endoplasmic reticulum] + PAS_chr2-1_0753_misfolding [cytoplasm]

2776. PAS_chr2-1_0753_DSB_M8_COPII_common_ERGLA_Sec12p_Sar1p_Sec23p_Sec24p_Erv29p COPII formation (PAS_chr2-1_0753_COPII_ERGL_sec_Sec13p_Sec31p_Sec16p_Sed4p_Sec5p_Sec17p_complex)
   PAS_chr2-1_0753_DSB_M8_COP_coated [endoplasmic reticulum] → PAS_chr2-1_0753_DSB_M8_COP_coated [cytoplasm]

2777. PAS_chr2-1_0753_DSB_M8_COPII_common_ERGLA_Ypt1p_Uso1p_bug1p_Bet3p_Bet5p_Trs20p_Trs23p_Trs31p_Trs33p COPII fusion (PAS_chr2-1_0753_COPII_ERGL_sec_Ypt1p_Uso1p_bug1p_Bet3p_Bet5p_Trs20p_Trs23p_Trs31p_Trs33p_complex)
   H2O [cytoplasm] + GTP [cytoplasm] + PAS_chr2-1_0753_DSB_M8_COP_coated [cytoplasm] → H+ [cytoplasm] + Phosphate [cytoplasm] + GDP [cytoplasm] + PAS_chr2-1_0753_DSB_M8 [Golgi]

2778. PAS chr2-1 0753 DSB M8 GNG G4 mature GLER COPI formation Arf1p Gea2p Rer1p Erd2p Cop1p Sec26p Sec27p Sec21p Ret2p Sec28p Ret3p (PAS_chr2-1_0753_GLER_COPI_formation_sec_Arf1p_Gea2p_Rer1p_Erd2p_Cop1p_Sec26p_Sec27p_Sec21p_Ret2p_Sec28p_Ret3p_complex)
   2 H2O [cytoplasm] + 2 GTP [cytoplasm] + PAS_chr2-1_0753_DSB_M8_GNG_G4_mature [Golgi] → 2 H+ [cytoplasm] + 2 Phosphate [cytoplasm] + 2 GDP [cytoplasm] + PAS_chr2-1_0753_DSB_M8_GNG_G4_mature_COPI_G1 [cytoplasm]

2779. PAS chr2-1 0753 DSB M8 GNG G4 mature GLER COPI uncoating and fission Rer1p Ret2p Cop1p Sec27p Sec21p Bet1p (PAS_chr2-1_0753_GLER_COPI_uncoating_and_fission_sec_Rer1p_Ret2p_Cop1p_Sec27p_Sec21p_Bet1p_complex)
   PAS_chr2-1_0753_DSB_M8_GNG_G4_mature_COPI_G1 [cytoplasm] → PAS_chr2-1_0753_mature [endoplasmic reticulum]

2780. PAS_chr2-1_0753_DSB_M8_GNG_G4_mature_GLER3_final demand (PAS_chr2-1_0753_GLER3_Final_demand)
   PAS_chr2-1_0753_mature [endoplasmic reticulum] → PAS_chr2-1_0753_folding [endoplasmic reticulum membrane]

2781. MM8Ber_no_1_fwd_complex_formation
   PAS_chr2-1_0753_folding [endoplasmic reticulum membrane] → MM8Ber_no_1_fwd_complex [cytoplasm]

2782. Importing PAS_chr2-1_0756 into vm (PAS_chr2-1_0756_importing_vm)
   PAS_chr2-1_0756_peptide [cytoplasm] → PAS_chr2-1_0756_peptide [vacuolar membrane]

2783. export PAS_chr2-1_0756 subunit from vm (PAS_chr2-1_0756_subunit_export_vm)
   PAS_chr2-1_0756_subunit [vacuolar membrane] → PAS_chr2-1_0756_subunit [cytoplasm]

2784. export PAS_chr2-1_0756 subunit from vm (PAS_chr21_0756_subunit_export_vm)
   PAS_chr2-1_0756_subunit [vacuolar membrane] → PAS_chr2-1_0756_subunit [cytoplasm]

2785. PAS_chr2-1_0759_Post_translation_PSTA_sec_BIP_NEFS_complex
   11 H2O [cytoplasm] + 11 ATP [cytoplasm] + PAS_chr2-1_0759_translocate_3 [cytoplasm] → 11 H+ [cytoplasm] + 11 Phosphate [cytoplasm] + 11 ADP [cytoplasm] + PAS_chr2-1_0759 [endoplasmic reticulum]

2786. PAS_chr2-1_0759_Signal peptidase (PAS_chr2-1_0759_Post_translation_TC_sec_SPC_complex)
   H2O [cytoplasm] + PAS_chr2-1_0759_translocate_3 [cytoplasm] → PAS_chr2-1_0759 [endoplasmic reticulum] + PAS_chr2-1_0759_sp [endoplasmic reticulum]

2787. PAS_chr2-1_0759_export sp to cytosol (PAS_chr2-1_0759_export_sp_to_c)
   PAS_chr2-1_0759_sp [endoplasmic reticulum] → PAS_chr2-1_0759_sp [cytoplasm]

2788. PAS chr2-1 0759 M9 ERADM sec Sbh1p Sss1p Ssh1p Cdc48p Ubx2p Ufd1p Npl4p complex (PAS_chr2-1_0759_ERADM_sec_Sbh1p_Sss1p_Ssh1p_Cdc48p_Ubx2p_Ufd1p_Npl4p_complex)
   8 Ubiquitin_for_Transfer [cytoplasm] + PAS_chr2-1_0759_M9_misf_G5 [endoplasmic reticulum] → 8 Ubiquitin [cytoplasm] + PAS_chr2-1_0759_M9_misf_G6 [cytoplasm]

2789. PAS chr2-1 0759 M9 ERAD sec Dsk2p Rad23p Png1p Uba1p complex (PAS_chr2-1_0759_ERAD7A_sec_Dsk2p_Rad23p_Png1p_Uba1p_complex)
   PAS_chr2-1_0759_M9_misf_G6 [cytoplasm] → 6 N-Acetyl-D-glucosamine 1-phosphate [cytoplasm] + 21 D-Mannose [endoplasmic reticulum] + PAS_chr2-1_0759_misfolding [cytoplasm]

2790. PAS_chr2-1_0759_M8_COPII_common_ERGLA_Sec12p_Sar1p_Sec23p_Sec24p_Erv29p COPII formation (PAS_chr2-1_0759_COPII_ERGL_sec_Sec13p_Sec31p_Sec16p_Sed4p_Sec5p_Sec17p_complex)
   PAS_chr2-1_0759_M8_COP_coated [endoplasmic reticulum] → PAS_chr2-1_0759_M8_COP_coated [cytoplasm]

2791. PAS_chr2-1_0759_M8_COPII_common_ERGLA_Ypt1p_Uso1p_bug1p_Bet3p_Bet5p_Trs20p_Trs23p_Trs31p_Trs33p COPII fusion (PAS_chr2-1_0759_COPII_ERGL_sec_Ypt1p_Uso1p_bug1p_Bet3p_Bet5p_Trs20p_Trs23p_Trs31p_Trs33p_complex)
   H2O [cytoplasm] + GTP [cytoplasm] + PAS_chr2-1_0759_M8_COP_coated [cytoplasm] → H+ [cytoplasm] + Phosphate [cytoplasm] + GDP [cytoplasm] + PAS_chr2-1_0759_M8 [Golgi]

2792. PAS chr2-1 0759 M8 GNG G4 mature GLER COPI formation Arf1p Gea2p Rer1p Erd2p Cop1p Sec26p Sec27p Sec21p Ret2p Sec28p Ret3p (PAS_chr2-1_0759_GLER_COPI_formation_sec_Arf1p_Gea2p_Rer1p_Erd2p_Cop1p_Sec26p_Sec27p_Sec21p_Ret2p_Sec28p_Ret3p_complex)
   2 H2O [cytoplasm] + 2 GTP [cytoplasm] + PAS_chr2-1_0759_M8_GNG_G4_mature [Golgi] → 2 H+ [cytoplasm] + 2 Phosphate [cytoplasm] + 2 GDP [cytoplasm] + PAS_chr2-1_0759_M8_GNG_G4_mature_COPI_G1 [cytoplasm]

2793. PAS chr2-1 0759 M8 GNG G4 mature GLER COPI uncoating and fission Rer1p Ret2p Cop1p Sec27p Sec21p Bet1p (PAS_chr2-1_0759_GLER_COPI_uncoating_and_fission_sec_Rer1p_Ret2p_Cop1p_Sec27p_Sec21p_Bet1p_complex)
   PAS_chr2-1_0759_M8_GNG_G4_mature_COPI_G1 [cytoplasm] → PAS_chr2-1_0759_mature [endoplasmic reticulum]

2794. PAS_chr2-1_0759_M8_GNG_G4_mature_GLER3_final demand (PAS_chr2-1_0759_GLER3_Final_demand)
   PAS_chr2-1_0759_mature [endoplasmic reticulum] → PAS_chr2-1_0759_folding [endoplasmic reticulum membrane]

2795. BDMT_no_1_fwd_complex_formation
   PAS_chr2-1_0759_folding [endoplasmic reticulum membrane] → BDMT_no_1_fwd_complex [cytoplasm]

2796. Importing PAS_chr2-1_0760 into m (PAS_chr2-1_0760_importing_m)
   PAS_chr2-1_0760_peptide [cytoplasm] → PAS_chr2-1_0760_peptide [mitochondrion]

2797. export PAS_chr2-1_0760 subunit from m (PAS_chr2-1_0760_subunit_export_m)
   PAS_chr2-1_0760_subunit [mitochondrion] → PAS_chr2-1_0760_subunit [cytoplasm]

2798. export PAS_chr2-1_0760 subunit from m (PAS_chr21_0760_subunit_export_m)
   PAS_chr2-1_0760_subunit [mitochondrion] → PAS_chr2-1_0760_subunit [cytoplasm]

2799. Importing PAS_chr2-1_0763 into m (PAS_chr2-1_0763_importing_m)
   PAS_chr2-1_0763_peptide [cytoplasm] → PAS_chr2-1_0763_peptide [mitochondrion]

2800. export PAS_chr2-1_0763 subunit from m (PAS_chr2-1_0763_subunit_export_m)
   PAS_chr2-1_0763_subunit [mitochondrion] → PAS_chr2-1_0763_subunit [cytoplasm]

2801. export PAS_chr2-1_0763 subunit from m (PAS_chr21_0763_subunit_export_m)
   PAS_chr2-1_0763_subunit [mitochondrion] → PAS_chr2-1_0763_subunit [cytoplasm]

2802. Importing PAS_chr2-1_0776 into p (PAS_chr2-1_0776_importing_p)
   PAS_chr2-1_0776_peptide [cytoplasm] → PAS_chr2-1_0776_peptide [peroxisome]

2803. export PAS_chr2-1_0776 subunit from p (PAS_chr2-1_0776_subunit_export_p)
   PAS_chr2-1_0776_subunit [peroxisome] → PAS_chr2-1_0776_subunit [cytoplasm]

2804. export PAS_chr2-1_0776 subunit from p (PAS_chr21_0776_subunit_export_p)
   PAS_chr2-1_0776_subunit [peroxisome] → PAS_chr2-1_0776_subunit [cytoplasm]

2805. PAS_chr2-1_0778 Signal peptidase (PAS_chr2-1_0778_co_translation_TC_sec_SPC_complex)
   H2O [cytoplasm] + PAS_chr2-1_0778_translocate_3 [cytoplasm] → PAS_chr2-1_0778 [endoplasmic reticulum] + PAS_chr2-1_0778_sp [endoplasmic reticulum]

2806. PAS_chr2-1_0778_export sp to cytosol (PAS_chr2-1_0778_export_sp_to_c)
   PAS_chr2-1_0778_sp [endoplasmic reticulum] → PAS_chr2-1_0778_sp [cytoplasm]

2807. PAS_chr2-1_0778_M9_Survaliancecplx formation of misfoled protein_Yos9p_Hrd1p_Hrd3p (PAS_chr2-1_0778_ERADL_sec_Sbh1p_Sss1p_Ssh1p_Cdc48p_Ubx2p_Ufd1p_Npl4p_complex)
   8 Ubiquitin_for_Transfer [cytoplasm] + PAS_chr2-1_0778_M9_misf_G5 [endoplasmic reticulum] → 8 Ubiquitin [cytoplasm] + PAS_chr2-1_0778_M9_misf_G6 [cytoplasm]

2808. PAS chr2-1 0778 M9 ERAD sec Dsk2p Rad23p Png1p Uba1p complex (PAS_chr2-1_0778_ERAD7A_sec_Dsk2p_Rad23p_Png1p_Uba1p_complex)
   PAS_chr2-1_0778_M9_misf_G6 [cytoplasm] → 2 N-Acetyl-D-glucosamine 1-phosphate [cytoplasm] + 7 D-Mannose [endoplasmic reticulum] + PAS_chr2-1_0778_misfolding [cytoplasm]

2809. PAS_chr2-1_0778_M8_COPII_common_ERGLA_Sec12p_Sar1p_Sec23p_Sec24p_Erv29p COPII formation (PAS_chr2-1_0778_COPII_ERGL_sec_Sec13p_Sec31p_Sec16p_Sed4p_Sec5p_Sec17p_complex)
   PAS_chr2-1_0778_M8_COP_coated [endoplasmic reticulum] → PAS_chr2-1_0778_M8_COP_coated [cytoplasm]

2810. PAS_chr2-1_0778_M8_COPII_common_ERGLA_Ypt1p_Uso1p_Bet3p_Bet5p_Trs20p_Trs23p_Trs31p_Trs33p COPII fusion (PAS_chr2-1_0778_COPII_ERGL_sec_Ypt1p_Uso1p_Bet3p_Bet5p_Trs20p_Trs23p_Trs31p_Trs33p_complex)
   H2O [cytoplasm] + GTP [cytoplasm] + PAS_chr2-1_0778_M8_COP_coated [cytoplasm] → H+ [cytoplasm] + Phosphate [cytoplasm] + GDP [cytoplasm] + PAS_chr2-1_0778_M8 [Golgi]

2811. PAS chr2-1 0778 M8 GNG G4 mature CPYI Gga1p Gga2p Arf1p Apl4p Apl2p Apm1p Aps1p Chc1p Clc1p Pep12p Vps45p Vps5p Swa2p (PAS_chr2-1_0778_CPYI_sec_Gga1p_Gga2p_Arf1p_Apl4p_Apl2p_Apm1p_Aps1p_Chc1p_Clc1p_Pep12p_Vps45p_Vps5p_Swa2p_complex)
   4 H2O [cytoplasm] + 4 GTP [cytoplasm] + PAS_chr2-1_0778_M8_GNG_G4_mature [Golgi] → 4 H+ [cytoplasm] + 4 Phosphate [cytoplasm] + 4 GDP [cytoplasm] + PAS_chr2-1_0778_M8_GNG_G4_mature_CPY_G1 [vacuole]

2812. PAS chr2-1 0778 M8 GNG G4 mature CPYII Vps4p Vps27p Apl6p Aps3p Apm3p Apl5p Vam3p (PAS_chr2-1_0778_CPYII_sec_Vps4p_Vps27p_Apl6p_Aps3p_Apm3p_Apl5p_Vam3p_complex)
   H2O [cytoplasm] + ATP [cytoplasm] + PAS_chr2-1_0778_M8_GNG_G4_mature_CPY_G1 [vacuole] → H+ [cytoplasm] + Phosphate [cytoplasm] + ADP [cytoplasm] + PAS_chr2-1_0778_folding [vacuole]

2813. MG2er_no_1_fwd_complex_formation
   PAS_chr2-1_0778_folding [vacuole] → MG2er_no_1_fwd_complex [cytoplasm]

2814. MG3er_no_1_fwd_complex_formation
   PAS_chr2-1_0778_folding [vacuole] → MG3er_no_1_fwd_complex [cytoplasm]

2815. sec_Rot2p_complex_formation
   PAS_chr2-1_0778_folding [vacuole] → sec_Rot2p_complex [endoplasmic reticulum membrane]

2816. Importing PAS_chr2-1_0786 into m (PAS_chr2-1_0786_importing_m)
   PAS_chr2-1_0786_peptide [cytoplasm] → PAS_chr2-1_0786_peptide [mitochondrion]

2817. export PAS_chr2-1_0786 subunit from m (PAS_chr2-1_0786_subunit_export_m)
   PAS_chr2-1_0786_subunit [mitochondrion] → PAS_chr2-1_0786_subunit [cytoplasm]

2818. export PAS_chr2-1_0786 subunit from m (PAS_chr21_0786_subunit_export_m)
   PAS_chr2-1_0786_subunit [mitochondrion] → PAS_chr2-1_0786_subunit [cytoplasm]

2819. PAS_chr2-1_0787 Signal peptidase (PAS_chr2-1_0787_co_translation_TC_sec_SPC_complex)
   H2O [cytoplasm] + PAS_chr2-1_0787_translocate_3 [cytoplasm] → PAS_chr2-1_0787 [endoplasmic reticulum] + PAS_chr2-1_0787_sp [endoplasmic reticulum]

2820. PAS_chr2-1_0787_export sp to cytosol (PAS_chr2-1_0787_export_sp_to_c)
   PAS_chr2-1_0787_sp [endoplasmic reticulum] → PAS_chr2-1_0787_sp [cytoplasm]

2821. PAS_chr2-1_0787_OG_M1_M9_Survaliancecplx formation of misfoled protein_Yos9p_Hrd1p_Hrd3p (PAS_chr2-1_0787_ERADL_sec_Sbh1p_Sss1p_Ssh1p_Cdc48p_Ubx2p_Ufd1p_Npl4p_complex)
   8 Ubiquitin_for_Transfer [cytoplasm] + PAS_chr2-1_0787_OG_M1_M9_misf_G5 [endoplasmic reticulum] → 8 Ubiquitin [cytoplasm] + PAS_chr2-1_0787_OG_M1_M9_misf_G6 [cytoplasm]

2822. PAS chr2-1 0787 OG M1 M9 ERAD sec Dsk2p Rad23p Png1p Uba1p complex (PAS_chr2-1_0787_ERAD7A_sec_Dsk2p_Rad23p_Png1p_Uba1p_complex)
   PAS_chr2-1_0787_OG_M1_M9_misf_G6 [cytoplasm] → 16 N-Acetyl-D-glucosamine 1-phosphate [cytoplasm] + 57 D-Mannose [endoplasmic reticulum] + PAS_chr2-1_0787_misfolding [cytoplasm]

2823. PAS_chr2-1_0787_OG_M1_M8_COPII_common_ERGLA_Sec12p_Sar1p_Sec23p_Sec24p_Erv29p COPII formation (PAS_chr2-1_0787_COPII_ERGL_sec_Sec13p_Sec31p_Sec16p_Sed4p_Sec5p_Sec17p_complex)
   PAS_chr2-1_0787_OG_M1_M8_COP_coated [endoplasmic reticulum] → PAS_chr2-1_0787_OG_M1_M8_COP_coated [cytoplasm]

2824. PAS_chr2-1_0787_OG_M1_M8_COPII_common_ERGLA_Ypt1p_Uso1p_bug1p_Bet3p_Bet5p_Trs20p_Trs23p_Trs31p_Trs33p COPII fusion (PAS_chr2-1_0787_COPII_ERGL_sec_Ypt1p_Uso1p_bug1p_Bet3p_Bet5p_Trs20p_Trs23p_Trs31p_Trs33p_complex)
   H2O [cytoplasm] + GTP [cytoplasm] + PAS_chr2-1_0787_OG_M1_M8_COP_coated [cytoplasm] → H+ [cytoplasm] + Phosphate [cytoplasm] + GDP [cytoplasm] + PAS_chr2-1_0787_OG_M1_M8 [Golgi]

2825. PAS chr2-1 0787 OG M1 M8 GNG G4 GOG G1 mature LDSV Arf1p Sec3p Sec5p Sec6p Sec8p Sec10p Sec15p Exo70p Exo84p Sec4p Chc1p Clc1p (PAS_chr2-1_0787_LDSV_sec_Arf1p_Sec3p_Sec5p_Sec6p_Sec8p_Sec10p_Sec15p_Exo70p_Exo84p_Sec4p_Chc1p_Clc1p_complex)
   H2O [cytoplasm] + GTP [cytoplasm] + PAS_chr2-1_0787_OG_M1_M8_GNG_G4_GOG_G1_mature [Golgi] → H+ [cytoplasm] + Phosphate [cytoplasm] + GDP [cytoplasm] + PAS_chr2-1_0787_folding [cell envelope]

2826. FEROc_no_1_fwd_complex_formation
   PAS_chr2-1_0787_folding [cell envelope] → FEROc_no_1_fwd_complex [cytoplasm]

2827. PAS_chr2-1_0794_Post_translation_PSTA_sec_BIP_NEFS_complex
   8 H2O [cytoplasm] + 8 ATP [cytoplasm] + PAS_chr2-1_0794_translocate_3 [cytoplasm] → 8 H+ [cytoplasm] + 8 Phosphate [cytoplasm] + 8 ADP [cytoplasm] + PAS_chr2-1_0794 [endoplasmic reticulum]

2828. PAS_chr2-1_0794_Signal peptidase (PAS_chr2-1_0794_Post_translation_TC_sec_SPC_complex)
   H2O [cytoplasm] + PAS_chr2-1_0794_translocate_3 [cytoplasm] → PAS_chr2-1_0794 [endoplasmic reticulum] + PAS_chr2-1_0794_sp [endoplasmic reticulum]

2829. PAS_chr2-1_0794_export sp to cytosol (PAS_chr2-1_0794_export_sp_to_c)
   PAS_chr2-1_0794_sp [endoplasmic reticulum] → PAS_chr2-1_0794_sp [cytoplasm]

2830. PAS_chr2-1_0794_DSB_Survaliancecplx formation of misfoled protein_Yos9p_Hrd1p_Hrd3p (PAS_chr2-1_0794_ERADL_sec_Sbh1p_Sss1p_Ssh1p_Cdc48p_Ubx2p_Ufd1p_Npl4p_complex)
   8 Ubiquitin_for_Transfer [cytoplasm] + PAS_chr2-1_0794_DSB_misf_G5 [endoplasmic reticulum] → 8 Ubiquitin [cytoplasm] + PAS_chr2-1_0794_DSB_misf_G6 [cytoplasm]

2831. PAS_chr2-1_0794_DSB_COPII_common_ERGLA_Sec12p_Sar1p_Sec23p_Sec24p_Erv29p COPII formation (PAS_chr2-1_0794_COPII_ERGL_sec_Sec13p_Sec31p_Sec16p_Sed4p_Sec5p_Sec17p_complex)
   PAS_chr2-1_0794_DSB_COP_coated [endoplasmic reticulum] → PAS_chr2-1_0794_DSB_COP_coated [cytoplasm]

2832. PAS_chr2-1_0794_DSB_COPII_common_ERGLA_Ypt1p_Uso1p_Bet3p_Bet5p_Trs20p_Trs23p_Trs31p_Trs33p COPII fusion (PAS_chr2-1_0794_COPII_ERGL_sec_Ypt1p_Uso1p_Bet3p_Bet5p_Trs20p_Trs23p_Trs31p_Trs33p_complex)
   H2O [cytoplasm] + GTP [cytoplasm] + PAS_chr2-1_0794_DSB_COP_coated [cytoplasm] → H+ [cytoplasm] + Phosphate [cytoplasm] + GDP [cytoplasm] + PAS_chr2-1_0794_DSB [Golgi]

2833. PAS chr2-1 0794 DSB mature transportFromGolgiToOthercompartment (PAS_chr2-1_0794_transportFromGolgiToOthercompartment)
   PAS_chr2-1_0794_DSB_mature [Golgi] → PAS_chr2-1_0794_folding [cytoplasm]

2834. PAS_chr2-1_0807_Post_translation_PSTA_sec_BIP_NEFS_complex
   41 H2O [cytoplasm] + 41 ATP [cytoplasm] + PAS_chr2-1_0807_translocate_3 [cytoplasm] → 41 H+ [cytoplasm] + 41 Phosphate [cytoplasm] + 41 ADP [cytoplasm] + PAS_chr2-1_0807 [endoplasmic reticulum]

2835. PAS_chr2-1_0807_Signal peptidase (PAS_chr2-1_0807_Post_translation_TC_sec_SPC_complex)
   H2O [cytoplasm] + PAS_chr2-1_0807_translocate_3 [cytoplasm] → PAS_chr2-1_0807 [endoplasmic reticulum] + PAS_chr2-1_0807_sp [endoplasmic reticulum]

2836. PAS_chr2-1_0807_export sp to cytosol (PAS_chr2-1_0807_export_sp_to_c)
   PAS_chr2-1_0807_sp [endoplasmic reticulum] → PAS_chr2-1_0807_sp [cytoplasm]

2837. PAS_chr2-1_0807_M9_Survaliancecplx formation of misfoled protein_Yos9p_Hrd1p_Hrd3p (PAS_chr2-1_0807_ERADL_sec_Sbh1p_Sss1p_Ssh1p_Cdc48p_Ubx2p_Ufd1p_Npl4p_complex)
   8 Ubiquitin_for_Transfer [cytoplasm] + PAS_chr2-1_0807_M9_misf_G5 [endoplasmic reticulum] → 8 Ubiquitin [cytoplasm] + PAS_chr2-1_0807_M9_misf_G6 [cytoplasm]

2838. PAS chr2-1 0807 M9 ERAD sec Dsk2p Rad23p Png1p Uba1p complex (PAS_chr2-1_0807_ERAD7A_sec_Dsk2p_Rad23p_Png1p_Uba1p_complex)
   PAS_chr2-1_0807_M9_misf_G6 [cytoplasm] → 4 N-Acetyl-D-glucosamine 1-phosphate [cytoplasm] + 14 D-Mannose [endoplasmic reticulum] + PAS_chr2-1_0807_misfolding [cytoplasm]

2839. PAS_chr2-1_0807_M8_COPII_common_ERGLA_Sec12p_Sar1p_Sec23p_Sec24p_Erv29p COPII formation (PAS_chr2-1_0807_COPII_ERGL_sec_Sec13p_Sec31p_Sec16p_Sed4p_Sec5p_Sec17p_complex)
   PAS_chr2-1_0807_M8_COP_coated [endoplasmic reticulum] → PAS_chr2-1_0807_M8_COP_coated [cytoplasm]

2840. PAS_chr2-1_0807_M8_COPII_common_ERGLA_Ypt1p_Uso1p_bug1p_Bet3p_Bet5p_Trs20p_Trs23p_Trs31p_Trs33p COPII fusion (PAS_chr2-1_0807_COPII_ERGL_sec_Ypt1p_Uso1p_bug1p_Bet3p_Bet5p_Trs20p_Trs23p_Trs31p_Trs33p_complex)
   H2O [cytoplasm] + GTP [cytoplasm] + PAS_chr2-1_0807_M8_COP_coated [cytoplasm] → H+ [cytoplasm] + Phosphate [cytoplasm] + GDP [cytoplasm] + PAS_chr2-1_0807_M8 [Golgi]

2841. PAS_chr2-1_0807_M8_GNG_G4_mature_Direct vacuol transit pathway_Apl6p_Aps3p_Apm3p_Apl5p_Vam3p_Clc1p_Chc1p_Arf1p_Swa2p_Vps1p (PAS_chr2-1_0807_ALPtransport_sec_Apl6p_Aps3p_Apm3p_Apl5p_Vam3p_Clc1p_Chc1p_Arf1p_Swa2p_Vps1p_complex)
   4 H2O [cytoplasm] + 4 GTP [cytoplasm] + PAS_chr2-1_0807_M8_GNG_G4_mature [Golgi] → 4 H+ [cytoplasm] + 4 Phosphate [cytoplasm] + 4 GDP [cytoplasm] + PAS_chr2-1_0807_folding [vacuolar membrane]

2842. NTP1_no_13_fwd_complex_formation
   PAS_chr2-1_0807_folding [vacuolar membrane] → NTP1_no_13_fwd_complex [cytoplasm]

2843. Importing PAS_chr2-1_0813 into vm (PAS_chr2-1_0813_importing_vm)
   PAS_chr2-1_0813_peptide [cytoplasm] → PAS_chr2-1_0813_peptide [vacuolar membrane]

2844. export PAS_chr2-1_0813 subunit from vm (PAS_chr2-1_0813_subunit_export_vm)
   PAS_chr2-1_0813_subunit [vacuolar membrane] → PAS_chr2-1_0813_subunit [cytoplasm]

2845. export PAS_chr2-1_0813 subunit from vm (PAS_chr21_0813_subunit_export_vm)
   PAS_chr2-1_0813_subunit [vacuolar membrane] → PAS_chr2-1_0813_subunit [cytoplasm]

2846. PAS_chr2-1_0850_Post_translation_PSTA_sec_BIP_NEFS_complex
   5 H2O [cytoplasm] + 5 ATP [cytoplasm] + PAS_chr2-1_0850_translocate_3 [cytoplasm] → 5 H+ [cytoplasm] + 5 Phosphate [cytoplasm] + 5 ADP [cytoplasm] + PAS_chr2-1_0850 [endoplasmic reticulum]

2847. PAS_chr2-1_0850_Signal peptidase (PAS_chr2-1_0850_Post_translation_TC_sec_SPC_complex)
   H2O [cytoplasm] + PAS_chr2-1_0850_translocate_3 [cytoplasm] → PAS_chr2-1_0850 [endoplasmic reticulum] + PAS_chr2-1_0850_sp [endoplasmic reticulum]

2848. PAS_chr2-1_0850_export sp to cytosol (PAS_chr2-1_0850_export_sp_to_c)
   PAS_chr2-1_0850_sp [endoplasmic reticulum] → PAS_chr2-1_0850_sp [cytoplasm]

2849. PAS_chr2-1_0850_DSB_Survaliancecplx formation of misfoled protein_Yos9p_Hrd1p_Hrd3p (PAS_chr2-1_0850_ERADL_sec_Sbh1p_Sss1p_Ssh1p_Cdc48p_Ubx2p_Ufd1p_Npl4p_complex)
   8 Ubiquitin_for_Transfer [cytoplasm] + PAS_chr2-1_0850_DSB_misf_G5 [endoplasmic reticulum] → 8 Ubiquitin [cytoplasm] + PAS_chr2-1_0850_DSB_misf_G6 [cytoplasm]

2850. PAS_chr2-1_0850_DSB_COPII_common_ERGLA_Sec12p_Sar1p_Sec23p_Sec24p_Erv29p COPII formation (PAS_chr2-1_0850_COPII_ERGL_sec_Sec13p_Sec31p_Sec16p_Sed4p_Sec5p_Sec17p_complex)
   PAS_chr2-1_0850_DSB_COP_coated [endoplasmic reticulum] → PAS_chr2-1_0850_DSB_COP_coated [cytoplasm]

2851. PAS_chr2-1_0850_DSB_COPII_common_ERGLA_Ypt1p_Uso1p_Bet3p_Bet5p_Trs20p_Trs23p_Trs31p_Trs33p COPII fusion (PAS_chr2-1_0850_COPII_ERGL_sec_Ypt1p_Uso1p_Bet3p_Bet5p_Trs20p_Trs23p_Trs31p_Trs33p_complex)
   H2O [cytoplasm] + GTP [cytoplasm] + PAS_chr2-1_0850_DSB_COP_coated [cytoplasm] → H+ [cytoplasm] + Phosphate [cytoplasm] + GDP [cytoplasm] + PAS_chr2-1_0850_DSB [Golgi]

2852. PAS chr2-1 0850 DSB mature transportFromGolgiToOthercompartment (PAS_chr2-1_0850_transportFromGolgiToOthercompartment)
   PAS_chr2-1_0850_DSB_mature [Golgi] → PAS_chr2-1_0850_folding [mitochondrion]

2853. CYOR_u6m_no_1_fwd_complex_formation
   PAS_chr2-1_0850_folding [mitochondrion] + 2 PAS_chr1-1_0322_folding [mitochondrion] + PAS_chr1-4_0313_folding [mitochondrion] + PAS_chr4_0018_folding [mitochondrion] → CYOR_u6m_no_1_fwd_complex [cytoplasm]

2854. Importing PAS_chr2-1_0853 into m (PAS_chr2-1_0853_importing_m)
   PAS_chr2-1_0853_peptide [cytoplasm] → PAS_chr2-1_0853_peptide [mitochondrion]

2855. export PAS_chr2-1_0853 subunit from m (PAS_chr2-1_0853_subunit_export_m)
   PAS_chr2-1_0853_subunit [mitochondrion] → PAS_chr2-1_0853_subunit [cytoplasm]

2856. export PAS_chr2-1_0853 subunit from m (PAS_chr21_0853_subunit_export_m)
   PAS_chr2-1_0853_subunit [mitochondrion] → PAS_chr2-1_0853_subunit [cytoplasm]

2857. Importing PAS_chr2-1_0856 into m (PAS_chr2-1_0856_importing_m)
   PAS_chr2-1_0856_peptide [cytoplasm] → PAS_chr2-1_0856_peptide [mitochondrion]

2858. export PAS_chr2-1_0856 subunit from m (PAS_chr2-1_0856_subunit_export_m)
   PAS_chr2-1_0856_subunit [mitochondrion] → PAS_chr2-1_0856_subunit [cytoplasm]

2859. export PAS_chr2-1_0856 subunit from m (PAS_chr21_0856_subunit_export_m)
   PAS_chr2-1_0856_subunit [mitochondrion] → PAS_chr2-1_0856_subunit [cytoplasm]

2860. Importing PAS_chr2-1_0862 into m (PAS_chr2-1_0862_importing_m)
   PAS_chr2-1_0862_peptide [cytoplasm] → PAS_chr2-1_0862_peptide [mitochondrion]

2861. export PAS_chr2-1_0862 subunit from m (PAS_chr2-1_0862_subunit_export_m)
   PAS_chr2-1_0862_subunit [mitochondrion] → PAS_chr2-1_0862_subunit [cytoplasm]

2862. export PAS_chr2-1_0862 subunit from m (PAS_chr21_0862_subunit_export_m)
   PAS_chr2-1_0862_subunit [mitochondrion] → PAS_chr2-1_0862_subunit [cytoplasm]

2863. Importing PAS_chr2-1_0864 into m (PAS_chr2-1_0864_importing_m)
   PAS_chr2-1_0864_peptide [cytoplasm] → PAS_chr2-1_0864_peptide [mitochondrion]

2864. export PAS_chr2-1_0864 subunit from m (PAS_chr2-1_0864_subunit_export_m)
   PAS_chr2-1_0864_subunit [mitochondrion] → PAS_chr2-1_0864_subunit [cytoplasm]

2865. export PAS_chr2-1_0864 subunit from m (PAS_chr21_0864_subunit_export_m)
   PAS_chr2-1_0864_subunit [mitochondrion] → PAS_chr2-1_0864_subunit [cytoplasm]

2866. Importing PAS_chr2-1_0868 into n (PAS_chr2-1_0868_importing_n)
   PAS_chr2-1_0868_peptide [cytoplasm] → PAS_chr2-1_0868_peptide [nucleus]

2867. export PAS_chr2-1_0868 subunit from n (PAS_chr2-1_0868_subunit_export_n)
   PAS_chr2-1_0868_subunit [nucleus] → PAS_chr2-1_0868_subunit [cytoplasm]

2868. export PAS_chr2-1_0868 subunit from n (PAS_chr21_0868_subunit_export_n)
   PAS_chr2-1_0868_subunit [nucleus] → PAS_chr2-1_0868_subunit [cytoplasm]

2869. PAS_chr2-1_0878_Post_translation_PSTA_sec_BIP_NEFS_complex
   16 H2O [cytoplasm] + 16 ATP [cytoplasm] + PAS_chr2-1_0878_translocate_3 [cytoplasm] → 16 H+ [cytoplasm] + 16 Phosphate [cytoplasm] + 16 ADP [cytoplasm] + PAS_chr2-1_0878 [endoplasmic reticulum]

2870. PAS_chr2-1_0878_Signal peptidase (PAS_chr2-1_0878_Post_translation_TC_sec_SPC_complex)
   H2O [cytoplasm] + PAS_chr2-1_0878_translocate_3 [cytoplasm] → PAS_chr2-1_0878 [endoplasmic reticulum] + PAS_chr2-1_0878_sp [endoplasmic reticulum]

2871. PAS_chr2-1_0878_export sp to cytosol (PAS_chr2-1_0878_export_sp_to_c)
   PAS_chr2-1_0878_sp [endoplasmic reticulum] → PAS_chr2-1_0878_sp [cytoplasm]

2872. PAS chr2-1 0878 M9 ERADM sec Sbh1p Sss1p Ssh1p Cdc48p Ubx2p Ufd1p Npl4p complex (PAS_chr2-1_0878_ERADM_sec_Sbh1p_Sss1p_Ssh1p_Cdc48p_Ubx2p_Ufd1p_Npl4p_complex)
   8 Ubiquitin_for_Transfer [cytoplasm] + PAS_chr2-1_0878_M9_misf_G5 [endoplasmic reticulum] → 8 Ubiquitin [cytoplasm] + PAS_chr2-1_0878_M9_misf_G6 [cytoplasm]

2873. PAS chr2-1 0878 M9 ERAD sec Dsk2p Rad23p Png1p Uba1p complex (PAS_chr2-1_0878_ERAD7A_sec_Dsk2p_Rad23p_Png1p_Uba1p_complex)
   PAS_chr2-1_0878_M9_misf_G6 [cytoplasm] → 4 N-Acetyl-D-glucosamine 1-phosphate [cytoplasm] + 14 D-Mannose [endoplasmic reticulum] + PAS_chr2-1_0878_misfolding [cytoplasm]

2874. PAS_chr2-1_0878_M8_COPII_common_ERGLA_Sec12p_Sar1p_Sec23p_Sec24p_Erv29p COPII formation (PAS_chr2-1_0878_COPII_ERGL_sec_Sec13p_Sec31p_Sec16p_Sed4p_Sec5p_Sec17p_complex)
   PAS_chr2-1_0878_M8_COP_coated [endoplasmic reticulum] → PAS_chr2-1_0878_M8_COP_coated [cytoplasm]

2875. PAS_chr2-1_0878_M8_COPII_common_ERGLA_Ypt1p_Uso1p_bug1p_Bet3p_Bet5p_Trs20p_Trs23p_Trs31p_Trs33p COPII fusion (PAS_chr2-1_0878_COPII_ERGL_sec_Ypt1p_Uso1p_bug1p_Bet3p_Bet5p_Trs20p_Trs23p_Trs31p_Trs33p_complex)
   H2O [cytoplasm] + GTP [cytoplasm] + PAS_chr2-1_0878_M8_COP_coated [cytoplasm] → H+ [cytoplasm] + Phosphate [cytoplasm] + GDP [cytoplasm] + PAS_chr2-1_0878_M8 [Golgi]

2876. PAS chr2-1 0878 M8 GNG G4 mature GLER COPI formation Arf1p Gea2p Rer1p Erd2p Cop1p Sec26p Sec27p Sec21p Ret2p Sec28p Ret3p (PAS_chr2-1_0878_GLER_COPI_formation_sec_Arf1p_Gea2p_Rer1p_Erd2p_Cop1p_Sec26p_Sec27p_Sec21p_Ret2p_Sec28p_Ret3p_complex)
   2 H2O [cytoplasm] + 2 GTP [cytoplasm] + PAS_chr2-1_0878_M8_GNG_G4_mature [Golgi] → 2 H+ [cytoplasm] + 2 Phosphate [cytoplasm] + 2 GDP [cytoplasm] + PAS_chr2-1_0878_M8_GNG_G4_mature_COPI_G1 [cytoplasm]

2877. PAS chr2-1 0878 M8 GNG G4 mature GLER COPI uncoating and fission Rer1p Ret2p Cop1p Sec27p Sec21p Bet1p (PAS_chr2-1_0878_GLER_COPI_uncoating_and_fission_sec_Rer1p_Ret2p_Cop1p_Sec27p_Sec21p_Bet1p_complex)
   PAS_chr2-1_0878_M8_GNG_G4_mature_COPI_G1 [cytoplasm] → PAS_chr2-1_0878_mature [endoplasmic reticulum]

2878. PAS_chr2-1_0878_M8_GNG_G4_mature_GLER3_final demand (PAS_chr2-1_0878_GLER3_Final_demand)
   PAS_chr2-1_0878_mature [endoplasmic reticulum] → PAS_chr2-1_0878_folding [endoplasmic reticulum membrane]

2879. PCDAGAT_no_1_fwd_complex_formation
   PAS_chr2-1_0878_folding [endoplasmic reticulum membrane] → PCDAGAT_no_1_fwd_complex [cytoplasm]

2880. PAS_chr2-2_0009_Post_translation_PSTA_sec_BIP_NEFS_complex
   13 H2O [cytoplasm] + 13 ATP [cytoplasm] + PAS_chr2-2_0009_translocate_3 [cytoplasm] → 13 H+ [cytoplasm] + 13 Phosphate [cytoplasm] + 13 ADP [cytoplasm] + PAS_chr2-2_0009 [endoplasmic reticulum]

2881. PAS_chr2-2_0009_Signal peptidase (PAS_chr2-2_0009_Post_translation_TC_sec_SPC_complex)
   H2O [cytoplasm] + PAS_chr2-2_0009_translocate_3 [cytoplasm] → PAS_chr2-2_0009 [endoplasmic reticulum] + PAS_chr2-2_0009_sp [endoplasmic reticulum]

2882. PAS_chr2-2_0009_export sp to cytosol (PAS_chr2-2_0009_export_sp_to_c)
   PAS_chr2-2_0009_sp [endoplasmic reticulum] → PAS_chr2-2_0009_sp [cytoplasm]

2883. PAS_chr2-2_0009_Survaliancecplx formation of misfoled protein_Yos9p_Hrd1p_Hrd3p (PAS_chr2-2_0009_ERADL_sec_Sbh1p_Sss1p_Ssh1p_Cdc48p_Ubx2p_Ufd1p_Npl4p_complex)
   8 Ubiquitin_for_Transfer [cytoplasm] + PAS_chr2-2_0009_misf_G5 [endoplasmic reticulum] → 8 Ubiquitin [cytoplasm] + PAS_chr2-2_0009_misf_G6 [cytoplasm]

2884. PAS_chr2-2_0009_COPII_common_ERGLA_Sec12p_Sar1p_Sec23p_Sec24p_Erv29p COPII formation (PAS_chr2-2_0009_COPII_ERGL_sec_Sec13p_Sec31p_Sec16p_Sed4p_Sec5p_Sec17p_complex)
   PAS_chr2-2_0009_COP_coated [endoplasmic reticulum] → PAS_chr2-2_0009_COP_coated [cytoplasm]

2885. PAS_chr2-2_0009_COPII_common_ERGLA_Ypt1p_Uso1p_bug1p_Bet3p_Bet5p_Trs20p_Trs23p_Trs31p_Trs33p COPII fusion (PAS_chr2-2_0009_COPII_ERGL_sec_Ypt1p_Uso1p_bug1p_Bet3p_Bet5p_Trs20p_Trs23p_Trs31p_Trs33p_complex)
   H2O [cytoplasm] + GTP [cytoplasm] + PAS_chr2-2_0009_COP_coated [cytoplasm] → H+ [cytoplasm] + Phosphate [cytoplasm] + GDP [cytoplasm] + PAS_chr2-2_0009 [Golgi]

2886. PAS chr2-2 0009 mature LDSV Arf1p Sec3p Sec5p Sec6p Sec8p Sec10p Sec15p Exo70p Exo84p Sec4p Chc1p Clc1p (PAS_chr2-2_0009_LDSV_sec_Arf1p_Sec3p_Sec5p_Sec6p_Sec8p_Sec10p_Sec15p_Exo70p_Exo84p_Sec4p_Chc1p_Clc1p_complex)
   H2O [cytoplasm] + GTP [cytoplasm] + PAS_chr2-2_0009_mature [Golgi] → H+ [cytoplasm] + Phosphate [cytoplasm] + GDP [cytoplasm] + PAS_chr2-2_0009_folding [cell envelope]

2887. FE2t_no_2_fwd_complex_formation
   PAS_chr2-2_0009_folding [cell envelope] → FE2t_no_2_fwd_complex [cytoplasm]

2888. PAS_chr2-2_0017_Post_translation_PSTA_sec_BIP_NEFS_complex
   16 H2O [cytoplasm] + 16 ATP [cytoplasm] + PAS_chr2-2_0017_translocate_3 [cytoplasm] → 16 H+ [cytoplasm] + 16 Phosphate [cytoplasm] + 16 ADP [cytoplasm] + PAS_chr2-2_0017 [endoplasmic reticulum]

2889. PAS_chr2-2_0017_Signal peptidase (PAS_chr2-2_0017_Post_translation_TC_sec_SPC_complex)
   H2O [cytoplasm] + PAS_chr2-2_0017_translocate_3 [cytoplasm] → PAS_chr2-2_0017 [endoplasmic reticulum] + PAS_chr2-2_0017_sp [endoplasmic reticulum]

2890. PAS_chr2-2_0017_export sp to cytosol (PAS_chr2-2_0017_export_sp_to_c)
   PAS_chr2-2_0017_sp [endoplasmic reticulum] → PAS_chr2-2_0017_sp [cytoplasm]

2891. PAS_chr2-2_0017_M9_Survaliancecplx formation of misfoled protein_Yos9p_Hrd1p_Hrd3p (PAS_chr2-2_0017_ERADL_sec_Sbh1p_Sss1p_Ssh1p_Cdc48p_Ubx2p_Ufd1p_Npl4p_complex)
   8 Ubiquitin_for_Transfer [cytoplasm] + PAS_chr2-2_0017_M9_misf_G5 [endoplasmic reticulum] → 8 Ubiquitin [cytoplasm] + PAS_chr2-2_0017_M9_misf_G6 [cytoplasm]

2892. PAS chr2-2 0017 M9 ERAD sec Dsk2p Rad23p Png1p Uba1p complex (PAS_chr2-2_0017_ERAD7A_sec_Dsk2p_Rad23p_Png1p_Uba1p_complex)
   PAS_chr2-2_0017_M9_misf_G6 [cytoplasm] → 8 N-Acetyl-D-glucosamine 1-phosphate [cytoplasm] + 28 D-Mannose [endoplasmic reticulum] + PAS_chr2-2_0017_misfolding [cytoplasm]

2893. PAS_chr2-2_0017_M8_COPII_common_ERGLA_Sec12p_Sar1p_Sec23p_Sec24p_Erv29p COPII formation (PAS_chr2-2_0017_COPII_ERGL_sec_Sec13p_Sec31p_Sec16p_Sed4p_Sec5p_Sec17p_complex)
   PAS_chr2-2_0017_M8_COP_coated [endoplasmic reticulum] → PAS_chr2-2_0017_M8_COP_coated [cytoplasm]

2894. PAS_chr2-2_0017_M8_COPII_common_ERGLA_Ypt1p_Uso1p_bug1p_Bet3p_Bet5p_Trs20p_Trs23p_Trs31p_Trs33p COPII fusion (PAS_chr2-2_0017_COPII_ERGL_sec_Ypt1p_Uso1p_bug1p_Bet3p_Bet5p_Trs20p_Trs23p_Trs31p_Trs33p_complex)
   H2O [cytoplasm] + GTP [cytoplasm] + PAS_chr2-2_0017_M8_COP_coated [cytoplasm] → H+ [cytoplasm] + Phosphate [cytoplasm] + GDP [cytoplasm] + PAS_chr2-2_0017_M8 [Golgi]

2895. PAS_chr2-2_0017_M8_GNG_G4_mature_Direct vacuol transit pathway_Apl6p_Aps3p_Apm3p_Apl5p_Vam3p_Clc1p_Chc1p_Arf1p_Swa2p_Vps1p (PAS_chr2-2_0017_ALPtransport_sec_Apl6p_Aps3p_Apm3p_Apl5p_Vam3p_Clc1p_Chc1p_Arf1p_Swa2p_Vps1p_complex)
   4 H2O [cytoplasm] + 4 GTP [cytoplasm] + PAS_chr2-2_0017_M8_GNG_G4_mature [Golgi] → 4 H+ [cytoplasm] + 4 Phosphate [cytoplasm] + 4 GDP [cytoplasm] + PAS_chr2-2_0017_folding [vacuolar membrane]

2896. NDP3_no_2_fwd_complex_formation
   PAS_chr2-2_0017_folding [vacuolar membrane] → NDP3_no_2_fwd_complex [cytoplasm]

2897. PAS_chr2-2_0021_Post_translation_PSTA_sec_BIP_NEFS_complex
   11 H2O [cytoplasm] + 11 ATP [cytoplasm] + PAS_chr2-2_0021_translocate_3 [cytoplasm] → 11 H+ [cytoplasm] + 11 Phosphate [cytoplasm] + 11 ADP [cytoplasm] + PAS_chr2-2_0021 [endoplasmic reticulum]

2898. PAS_chr2-2_0021_Signal peptidase (PAS_chr2-2_0021_Post_translation_TC_sec_SPC_complex)
   H2O [cytoplasm] + PAS_chr2-2_0021_translocate_3 [cytoplasm] → PAS_chr2-2_0021 [endoplasmic reticulum] + PAS_chr2-2_0021_sp [endoplasmic reticulum]

2899. PAS_chr2-2_0021_export sp to cytosol (PAS_chr2-2_0021_export_sp_to_c)
   PAS_chr2-2_0021_sp [endoplasmic reticulum] → PAS_chr2-2_0021_sp [cytoplasm]

2900. PAS_chr2-2_0021_Survaliancecplx formation of misfoled protein_Yos9p_Hrd1p_Hrd3p (PAS_chr2-2_0021_ERADL_sec_Sbh1p_Sss1p_Ssh1p_Cdc48p_Ubx2p_Ufd1p_Npl4p_complex)
   8 Ubiquitin_for_Transfer [cytoplasm] + PAS_chr2-2_0021_misf_G5 [endoplasmic reticulum] → 8 Ubiquitin [cytoplasm] + PAS_chr2-2_0021_misf_G6 [cytoplasm]

2901. PAS_chr2-2_0021_COPII_common_ERGLA_Sec12p_Sar1p_Sec23p_Sec24p_Erv29p COPII formation (PAS_chr2-2_0021_COPII_ERGL_sec_Sec13p_Sec31p_Sec16p_Sed4p_Sec5p_Sec17p_complex)
   PAS_chr2-2_0021_COP_coated [endoplasmic reticulum] → PAS_chr2-2_0021_COP_coated [cytoplasm]

2902. PAS_chr2-2_0021_COPII_common_ERGLA_Ypt1p_Uso1p_Bet3p_Bet5p_Trs20p_Trs23p_Trs31p_Trs33p COPII fusion (PAS_chr2-2_0021_COPII_ERGL_sec_Ypt1p_Uso1p_Bet3p_Bet5p_Trs20p_Trs23p_Trs31p_Trs33p_complex)
   H2O [cytoplasm] + GTP [cytoplasm] + PAS_chr2-2_0021_COP_coated [cytoplasm] → H+ [cytoplasm] + Phosphate [cytoplasm] + GDP [cytoplasm] + PAS_chr2-2_0021 [Golgi]

2903. PAS chr2-2 0021 mature transportFromGolgiToOthercompartment (PAS_chr2-2_0021_transportFromGolgiToOthercompartment)
   PAS_chr2-2_0021_mature [Golgi] → PAS_chr2-2_0021_folding [mitochondrion]

2904. DHORDfum_no_1_fwd_complex_formation
   PAS_chr2-2_0021_folding [mitochondrion] → DHORDfum_no_1_fwd_complex [cytoplasm]

2905. DHORD4i_no_1_fwd_complex_formation
   PAS_chr2-2_0021_folding [mitochondrion] → DHORD4i_no_1_fwd_complex [cytoplasm]

2906. DHORDi_no_1_fwd_complex_formation
   PAS_chr2-2_0021_folding [mitochondrion] → DHORDi_no_1_fwd_complex [cytoplasm]

2907. DHORDm_no_1_fwd_complex_formation
   PAS_chr2-2_0021_folding [mitochondrion] → DHORDm_no_1_fwd_complex [cytoplasm]

2908. DHORDm_no_1_rvs_complex_formation
   PAS_chr2-2_0021_folding [mitochondrion] → DHORDm_no_1_rvs_complex [cytoplasm]

2909. PAS_chr2-2_0035_Post_translation_PSTA_sec_BIP_NEFS_complex
   4 H2O [cytoplasm] + 4 ATP [cytoplasm] + PAS_chr2-2_0035_translocate_3 [cytoplasm] → 4 H+ [cytoplasm] + 4 Phosphate [cytoplasm] + 4 ADP [cytoplasm] + PAS_chr2-2_0035 [endoplasmic reticulum]

2910. PAS_chr2-2_0035_Signal peptidase (PAS_chr2-2_0035_Post_translation_TC_sec_SPC_complex)
   H2O [cytoplasm] + PAS_chr2-2_0035_translocate_3 [cytoplasm] → PAS_chr2-2_0035 [endoplasmic reticulum] + PAS_chr2-2_0035_sp [endoplasmic reticulum]

2911. PAS_chr2-2_0035_export sp to cytosol (PAS_chr2-2_0035_export_sp_to_c)
   PAS_chr2-2_0035_sp [endoplasmic reticulum] → PAS_chr2-2_0035_sp [cytoplasm]

2912. PAS_chr2-2_0035_Survaliancecplx formation of misfoled protein_Yos9p_Hrd1p_Hrd3p (PAS_chr2-2_0035_ERADL_sec_Sbh1p_Sss1p_Ssh1p_Cdc48p_Ubx2p_Ufd1p_Npl4p_complex)
   8 Ubiquitin_for_Transfer [cytoplasm] + PAS_chr2-2_0035_misf_G5 [endoplasmic reticulum] → 8 Ubiquitin [cytoplasm] + PAS_chr2-2_0035_misf_G6 [cytoplasm]